Sulfur metabolism - Alteromonas macleodii Black Sea 11
KEGG pathway amk00920
Organism: Alteromonas macleodii Black Sea 11 (Prokaryotes > Bacteria > other Gammaproteobacteria > Alteromonas)
Derived from the reference map by orthology, which does not show that the pathway is active here.
Class: Metabolism > Energy metabolism

## Assimilatory sulfate reduction, sulfate => H2S (module M00176, complete in this genome)
1) Sulfate <=> Adenylyl sulfate. ATP + Sulfate <=> Diphosphate + Adenylyl sulfate (R00529, EC 2.7.7.4). Catalysed by sulfate adenylyltransferase subunit 1: AMBLS11_05785; sulfate adenylyltransferase subunit 2: AMBLS11_05800.
2) Adenylyl sulfate => 3'-Phosphoadenylyl sulfate. ATP + Adenylyl sulfate <=> ADP + 3'-Phosphoadenylyl sulfate (R00509, EC 2.7.1.25). Catalysed by adenylylsulfate kinase: AMBLS11_05795.
3) 3'-Phosphoadenylyl sulfate => Sulfite. Thioredoxin + 3'-Phosphoadenylyl sulfate <=> Thioredoxin disulfide + Sulfite + Adenosine 3',5'-bisphosphate (R02021, EC 1.8.4.8). Catalysed by phosphoadenosine phosphosulfate reductase: AMBLS11_15565.
4) Sulfite <=> Hydrogen sulfide. Hydrogen sulfide + 3 NADP+ + 3 H2O <=> Sulfite + 3 NADPH + 3 H+ (R00858, EC 1.8.1.2). Catalysed by sulfite reductase (NADPH) flavoprotein alpha-component: AMBLS11_15575, AMBLS11_16905; sulfite reductase (NADPH) hemoprotein beta-component: AMBLS11_15570.

## Cysteine biosynthesis, serine => cysteine (module M00021, complete in this genome)
1) L-Serine => O-Acetyl-L-serine. L-Serine + Acetyl-CoA <=> O-Acetyl-L-serine + CoA (R00586, EC 2.3.1.30). Catalysed by serine O-acetyltransferase: AMBLS11_00765, AMBLS11_12940, AMBLS11_13105.
2) O-Acetyl-L-serine + Hydrogen sulfide => L-Cysteine. O-Acetyl-L-serine + Hydrogen sulfide <=> L-Cysteine + Acetate (R00897, EC 2.5.1.47). Catalysed by cysteine synthase: AMBLS11_10105.

## Further reactions
* 3-(Methylthio)propanoyl-CoA => 3-(Methylthio)acryloyl-CoA. 3-(Methylthio)propanoyl-CoA + Acceptor <=> 3-(Methylthio)acryloyl-CoA + Reduced acceptor (R11130, EC 1.3.99.41). Catalysed by 3-(methylsulfanyl)propanoyl-CoA dehydrogenase: AMBLS11_03060, AMBLS11_07990.
* 3'-Phosphoadenylyl sulfate => Adenylyl sulfate. 3'-Phosphoadenylyl sulfate + H2O <=> Adenylyl sulfate + Orthophosphate (R00508, EC 3.1.3.7). Catalysed by 3'(2'), 5'-bisphosphate nucleotidase: AMBLS11_05790, AMBLS11_18315.
* Thiosulfate => Sulfite. Thiosulfate + Cyanide ion <=> Sulfite + Thiocyanate (R01931, EC 2.8.1.1). Catalysed by thiosulfate/3-mercaptopyruvate sulfurtransferase: AMBLS11_09595; thiosulfate sulfurtransferase: AMBLS11_00305; thiosulfate sulfurtransferase: AMBLS11_14650.
* L-Homoserine => O-Succinyl-L-homoserine. Succinyl-CoA + L-Homoserine <=> CoA + O-Succinyl-L-homoserine (R01777, EC 2.3.1.46). Catalysed by homoserine O-acetyltransferase/O-succinyltransferase: AMBLS11_06635; homoserine O-succinyltransferase/O-acetyltransferase: AMBLS11_05095.

## Modules complete in this genome
* Cysteine biosynthesis, serine => cysteine (M00021)
* Assimilatory sulfate reduction, sulfate => H2S (M00176)
